Organism: Escherichia coli
Category: Metabolic

Summary:
Phospholipids are membrane components in E. coli. The major phospholipids of E. coli are phosphatidylethanolamine, phosphatidylglycerol and cardiolipin. All phospholipids contain sn-glycerol-3-phosphate esterified with fatty acids at the sn-1 and sn-2 positions. The reaction starts from a glycerone phosphate (dihydroxyacetone phosphate) produced in glycolysis. The glycerone phosphate is transformed to a sn-glycerol 3-phosphate (glycerol 3 phosphate) by NADPH driven glycerol-3-phosphate dehydrogenase. Sn-glycerol 3-phosphate is transformed to a 1-acyl-sn-glycerol 3-phosphate(1-oleyl-2-lyso-phosphatidate , 1-palmitoylglycerol 3-phosphate , 1-stearoyl-sn-glycerol 3-phosphate). This can be achieve by a sn-glycerol-3-phosphate 1-0-acyltransferase that interacts either with a long-chain acyl-CoA or with an acyl-[acp]. The 1-acyl-sn-glycerol 3-phosphate is transformed into a 1,2-diacyl-sn-glycerol 3-phosphate through a 1-acylglycerol-3-phosphate O-acyltransferase. This compound is then converted into a CPD-diacylglycerol through a CTP (phosphatidate cytididyltransferase. CPD-diacylglycerol can be transformed either to a L-1-phosphatidylserine or a L-1-phosphatidylglycerol-phosphate through a phosphatidylserine synthase or a phosphatidylglycerophosphate synthase respectively. The L-1-phosphatidylserine transforms into L-1-phosphatidylethanolamine through a phosphatidylserine decarboxylase, o the other hand L-1-phosphatidylglycerol-phosphate gets transformed into a L-1-phosphatidyl-glycerol through a phosphatidylglycerophosphatase. These 2 products combines produce a cardiolipin and a ethanolamine. The L-1 phosphatidyl-glycerol can also interact with cardiolipin synthase resulting in a glycerol and a cardiolipin.

References:
PMID 26443744

Pathway: Phospholipid Biosynthesis CL(14:1(11Z)/14:1(9Z)/18:0/20:1(13Z)) (PW758878)